Pyruvate metabolism in Homo sapiens
Subsystem of reconA (resendislab/Modeling_Heterogeneity_Cancer_Metabolism_MICOM), a genome-scale metabolic model of Homo sapiens. It holds 9 reactions and 5 genes.

1. acetyl-CoA hydrolase (ACOAHi), EC 3.1.2.1
   H2O + acetyl-CoA(4-) => H+ + coenzyme A(4-) + acetate  (cytoplasm)
   Genes: ACOT12
   Evidence: PMID 16951743, 16951744, 6109001
   Note: NCD. measured in rat brain; 78.7 % identical enzyme cloned from human liver cDNA

2. methylglyoxal synthase (MGSA), EC 4.2.3.3
   glycerone phosphate(2-) => phosphate + methylglyoxal  (cytoplasm)
   Evidence: PMID 1537826, 16037240, 8853285
   Note: Previously EC 4.2.99.11 this rxn represents the enzymatic conversion or non-enzymatic fragmentation of dhap to mthgxl - NCD

3. lactoylglutathione lyase (LGTHL), EC 4.4.1.5
   methylglyoxal + glutathionate(1-) => (R)-S-lactoylglutathionate(1-)  (cytoplasm)
   Genes: GLO1
   Evidence: PMID 7684374, 8449929

4. hydroxyacylglutathione hydrolase (GLYOX), EC 3.1.2.6
   H2O + (R)-S-lactoylglutathionate(1-) => H+ + glutathionate(1-) + (R)-lactate  (cytoplasm)
   Genes: HAGHL or HAGH
   Evidence: PMID 15117945, 8550579

5. D-lactate dehydrogenase (LDH_D), EC 1.1.1.28
   NAD(1-) + (R)-lactate <=> H+ + pyruvate + NADH(2-)  (cytoplasm)
   Genes: LDHD
   Evidence: PMID 11955284, 12127981
   Note: See also LDL_L. D-lactate metabolism measured in rat mitochondria; probably depend on D-LDH activity in matrix plus transport activity across mitochondrial membrane; putative human D-LDH cloned ; D-lactate formed in nanomolar concentrations via the methylglyoxal pathway; D- -hydroxy acid dehydrogenase (EC 1.1.99.6)

6. 2-Oxopropanal:NADP+ oxidoreductase Pyruvate metabolism EC:1.2.1.49 (r0055)
   H2O + NADP(3-) + methylglyoxal <=> 2 H+ + pyruvate + NADPH(4-)  (cytoplasm)
   Evidence: PMID 20958, 4383524, 4391087, 6014, 7107625, 7107626, 7144586, 7763257, 7993370
   Note: IT added 2 protons (are there really 2 protons produced?)

7. methyglyoxylate synthase 2 (from g3p) (MGSA2), EC 4.2.3.3
   glyceraldehyde 3-phosphate(2-) => phosphate + methylglyoxal  (cytoplasm)
   Evidence: PMID 1537826, 16037240, 8853285
   Note: this rxn also represents the enzymatic conversion or non-enzymatic fragmentation of g3p to mthgxl - NCD

8. Acetyl-CoA hydrolase Pyruvate metabolism EC:3.1.2.1 (r0062)
   H2O + acetyl-CoA(4-) => H+ + coenzyme A(4-) + acetate  (mitochondrion)
   Evidence: PMID 11322891, 12545200, 16951743, 34392, 6151837, 7696329

9. Transport reaction (r0818)
   dUMP(2-) [mitochondrion] => dUMP(2-) [cytoplasm]
   Evidence: PMID 12657464, 14519855, 16194150

Genes: ACOT12, HAGHL, HAGH, LDHD, GLO1